Arginine and proline metabolism in Saccharomyces cerevisiae S288C
Subsystem of The Consensus Genome-Scale Metabolic Model of Yeast (hongzhonglu/digital_cell_course), a genome-scale metabolic model of Saccharomyces cerevisiae S288C. It holds 22 reactions and 12 genes.

1. adenosylmethionine decarboxylase, EC 4.1.1.50
   H+ + S-adenosyl-L-methionine => CO2 + S-adenosylmethioninamine  (cytoplasm)
   Genes: SPE2 [YOL052C]
   Evidence: PMID 3087344

2. spermidine synthase, EC 2.5.1.16
   putrescine + S-adenosylmethioninamine => 5'-S-methyl-5'-thioadenosine + H+ + spermidine  (cytoplasm)
   Genes: SPE3 [YPR069C]

3. deoxyhypusine synthase, cytosolic/mitochondrial, EC 2.5.1.46
   H2O [cytoplasm] + spermidine [cytoplasm] + ubiquinone-6 [mitochondrion] => 4-aminobutanal [cytoplasm] + trimethylenediamine [cytoplasm] + ubiquinol-6 [mitochondrion]
   Genes: DYS1 [YHR068W]

4. 4-Aminobutyraldehyde:NAD+ oxidoreductase, EC 1.2.1.3
   4-aminobutanal + H2O + NADP(+) <=> gamma-aminobutyrate + 2 H+ + NADPH  (cytoplasm)
   Genes: HFD1 [YMR110C]
   Note: added after new annotation (PR #142)

5. 4-aminobutanal:NAD+ 1-oxidoreductase; 4-aminobutyraldehyde:NAD+ oxidoreductase, EC 1.2.1.3
   4-aminobutanal + H2O + NAD => gamma-aminobutyrate + 2 H+ + NADH  (cytoplasm)
   Genes: HFD1 [YMR110C]
   Note: added after new annotation (PR #142)

6. spermine synthase, EC 2.5.1.22
   S-adenosylmethioninamine + spermidine => 5'-S-methyl-5'-thioadenosine + H+ + spermine  (cytoplasm)
   Genes: SPE4 [YLR146C]

7. poylamine oxidase, EC 1.5.3.17
   H2O + oxygen + spermine => 3-aminopropanal + hydrogen peroxide + spermidine  (cytoplasm)
   Genes: FMS1 [YMR020W]
   Evidence: PMID 12670477

8. spermidine acetyltransferase
   acetyl-CoA + spermidine => CoA + H+ + N(1)-acetylspermidine  (cytoplasm)

9. diamine transaminase
   acetyl-CoA + spermine => CoA + H+ + N(1)-acetylspermine  (cytoplasm)
   Genes: PAA1 [YDR071C]

10. L-erythro-4-hydroxyglutamate:2-oxoglutarate aminotransferase, EC 2.6.1.1
   2-oxoglutarate + erythro-4-hydroxy-L-glutamic acid => 4-hydroxy-2-oxoglutarate + L-glutamate  (cytoplasm)
   Genes: AAT2 [YLR027C]

11. glutamate 5-kinase, EC 2.7.2.11
   ATP + L-glutamate => ADP + L-gamma-glutamyl phosphate  (cytoplasm)
   Genes: PRO1 [YDR300C]

12. glutamate-5-semialdehyde dehydrogenase, EC 1.2.1.41
   H+ + L-gamma-glutamyl phosphate + NADPH => L-glutamic 5-semialdehyde + NADP(+) + phosphate  (cytoplasm)
   Genes: PRO2 [YOR323C]

13. L-glutamate 5-semialdehyde dehydratase
   L-glutamic 5-semialdehyde <=> 1-pyrroline-5-carboxylate + H+ + H2O  (cytoplasm)

14. pyrroline-5-carboxylate reductase, EC 1.5.1.2
   1-pyrroline-5-carboxylate + 2 H+ + NADPH => L-proline + NADP(+)  (cytoplasm)
   Genes: PRO3 [YER023W]

15. L-erythro-4-hydroxyglutamate:2-oxoglutarate aminotransferase, EC 2.6.1.1
   2-oxoglutarate + erythro-4-hydroxy-L-glutamic acid => 4-hydroxy-2-oxoglutarate + L-glutamate  (peroxisome)
   Genes: AAT2 [YLR027C]

16. ornithine decarboxylase, EC 4.1.1.17
   H+ + ornithine => CO2 + putrescine  (cytoplasm)
   Genes: SPE1 [YKL184W]

17. L-1-pyrroline-3-hydroxy-5-carboxylate spontaneous conversion to L-4-hydroxyglutamate semialdehyde
   1-pyrroline-3-hydroxy-5-carboxylic acid + H+ + H2O => L-4-hydroxyglutamic semialdehyde  (mitochondrion)

18. N4-Acetylaminobutanal:NAD+ oxidoreductase, EC 1.2.1.3
   H2O + NAD + N4-Acetylaminobutanal <=> 2 H+ + NADH + 4-Acetamidobutanoate  (cytoplasm)
   Genes: HFD1 [YMR110C]
   Note: added after new annotation (PR #142)

19. R07420
   N-phosphocreatine => phosphate + creatinine  (cytoplasm)
   Note: added after the Biolog update (PR #149); seed:rxn05129;N-phosphocreatine_P Source

20. ATP:L-arginine Nomega-phosphotransferase, EC 2.7.3.3
   ADP + H+ + N(omega)-phospho-L-arginine <=> ATP + L-arginine  (cytoplasm)
   Note: added after the Biolog update (PR #149); rhea:22940;N(omega)-phospho-L-arginine_P Source

21. L-hydroxyproline reductase (NADP), EC 1.5.1.2
   1-pyrroline-3-hydroxy-5-carboxylic acid + 2 H+ + NADPH => NADP(+) + trans-4-hydroxy-L-proline  (cytoplasm)
   Genes: PRO3 [YER023W]

22. trans-4-hydroxy-L-proline dehydrogenase, EC 1.5.1.2
   NAD + trans-4-hydroxy-L-proline <=> 1-pyrroline-3-hydroxy-5-carboxylic acid + 2 H+ + NADH  (cytoplasm)
   Genes: PRO3 [YER023W]
   Note: New rxns from databases curation (PR #304)